One subsystem of CG (cumbof/muODE), a genome-scale metabolic model of an organism or community that the file does not name: 8 reactions and 6 genes.

1. meso-2,6-diaminoheptanedioate carboxy-lyase (L-lysine-forming), EC 4.1.1.20
   H+ + meso-2,6-Diaminopimelate => CO2 + L-Lysine  (cytosol)

2. ATP:L-aspartate 4-phosphotransferase, EC 2.7.2.4
   ATP + L-Aspartate <=> ADP + 4-Phospho-L-aspartate  (cytosol)
   Genes: CP102272_1_2725 or CP102272_1_924

3. L-Aspartate-4-semialdehyde:NADP+ oxidoreductase (phosphorylating), EC 1.2.1.11
   Phosphate + NADP + L-Aspartate4-semialdehyde <=> H+ + NADPH + 4-Phospho-L-aspartate  (cytosol)
   Genes: CP102272_1_3004

4. L-Aspartate-4-semialdehyde hydro-lyase (adding pyruvate and cyclizing), EC 4.3.3.7
   Pyruvate + L-Aspartate4-semialdehyde => H2O + H+ + (2S,4S)-4-Hydroxy-2,3,4,5-tetrahydrodipicolinate  (cytosol)
   Genes: CP102272_1_2803

5. 2,3,4,5-Tetrahydrodipicolinate:NAD+ oxidoreductase, EC 1.17.1.8
   H+ + NADH + (2S,4S)-4-Hydroxy-2,3,4,5-tetrahydrodipicolinate => H2O + NAD + tetrahydrodipicolinate  (cytosol)
   Genes: CP102272_1_2804

6. 2,3,4,5-Tetrahydrodipicolinate:NADP+ oxidoreductase, EC 1.17.1.8
   H+ + NADPH + (2S,4S)-4-Hydroxy-2,3,4,5-tetrahydrodipicolinate => H2O + NADP + tetrahydrodipicolinate  (cytosol)
   Genes: CP102272_1_2804

7. meso-2,6-diaminoheptanedioate:NADP+ oxidoreductase (deaminating), EC 1.4.1.16
   H2O + NADP + meso-2,6-Diaminopimelate <=> H+ + NH3 + NADPH + L-2-Amino-6-oxopimelate  (cytosol)
   Genes: CP102272_1_2066

8. rxn03012, EC 3.5.99.-
   L-2-Amino-6-oxopimelate => H2O + H+ + tetrahydrodipicolinate  (cytosol)

Genes: CP102272_1_2725, CP102272_1_924, CP102272_1_3004, CP102272_1_2803, CP102272_1_2066, CP102272_1_2804

Subsystem: L-lysine biosynthesis III